Cardiolipin Biosynthesis CL(8:0/i-13:0/a-17:0/25:0) (SMP0555713)

Organism: Bos taurus
Category: Metabolite Pathway / Metabolic
Propagated by homology from SMP0378110

Reactions among these elements:
1. Dihydroxyacetone phosphate + NADH => Glycerol 3-phosphate + NAD; enzyme: Glycerol-3-phosphate dehydrogenase [NAD(+)], cytoplasmic (GPD1)
2. Octanoyl-CoA + Glycerol 3-phosphate => Coenzyme A + LysoPA(8:0/0:0); enzyme: Glycerol-3-phosphate acyltransferase (GNPAT)
3. LysoPA(8:0/0:0) + Isotridecanoyl-CoA => Coenzyme A + PA(8:0/i-13:0); enzyme: 1-Acyl-sn-glycerol-3-phosphate acyltransferase epsilon

Proteins:
Glycerol-3-phosphate dehydrogenase [NAD(+)], cytoplasmic (GPD1, Q5EA88); Glycerol-3-phosphate dehydrogenase [NAD(+)], cytoplasmic (GPD1, Q2HJE6); Phosphatidate cytidylyltransferase 2 (CDS2, A0JNC1); CDP-diacylglycerol--glycerol-3-phosphate 3-phosphatidyltransferase, mitochondrial (PGS1, Q2KJ28); Glycerol-3-phosphate acyltransferase; 1-Acyl-sn-glycerol-3-phosphate acyltransferase epsilon; Phosphatidylglycerophosphatase and protein-tyrosine phosphatase 1; Cardiolipin synthase

Genes in the diagram:
GPAM, AGPAT4, PTPMT1, CRLS1

Metabolites:
Coenzyme A; Cytidine monophosphate; Cytidine triphosphate; Dihydroxyacetone phosphate; Glycerol 3-phosphate; Hydrogen Ion; Isotridecanoyl-CoA; LysoPA(8:0/0:0); NAD; NADH; Octanoyl-CoA; PA(8:0/i-13:0); PG(16:0/16:0); Phosphate; Pyrophosphate; Water

Summary:
Cardiolipin (CL) is an important component of the inner mitochondrial membrane where it constitutes about 20% of the total lipid composition. It is essential for the optimal function of numerous enzymes that are involved in mitochondrial energy metabolism (Wikipedia). Cardiolipin biosynthesis occurs mainly in the mitochondria, but there also exists an alternative synthesis route for CDP-diacylglycerol that takes place in the endoplasmic reticulum. This second route may supplement this pathway. All membrane-localized enzymes are coloured dark green in the image. First, dihydroxyacetone phosphate (or glycerone phosphate) from glycolysis is used by the cytosolic enzyme glycerol-3-phosphate dehydrogenase [NAD(+)] to synthesize sn-glycerol 3-phosphate. Second, the mitochondrial outer membrane enzyme glycerol-3-phosphate acyltransferase esterifies an acyl-group to the sn-1 position of sn-glycerol 3-phosphate to form 1-acyl-sn-glycerol 3-phosphate (lysophosphatidic acid or LPA). Third, the enzyme 1-acyl-sn-glycerol-3-phosphate acyltransferase converts LPA into phosphatidic acid (PA or 1,2-diacyl-sn-glycerol 3-phosphate) by esterifying an acyl-group to the sn-2 position of the glycerol backbone. PA is then transferred to the inner mitochondrial membrane to continue cardiolipin synthesis. Fourth, magnesium-dependent phosphatidate cytidylyltransferase catalyzes the conversion of PA into CDP-diacylglycerol. Fifth, CDP-diacylglycerol--glycerol-3-phosphate 3-phosphatidyltransferase synthesizes phosphatidylglycerophosphate (PGP). Sixth, phosphatidylglycerophosphatase and protein-tyrosine phosphatase dephosphorylates PGP to form phosphatidylglycerol (PG). Last, cardiolipin synthase catalyzes the synthesis of cardiolipin by transferring a phosphatidyl group from a second CDP-diacylglycerol to PG. It requires a divalent metal cation cofactor.

References:
PMID 16305752, PMID 16276094, PMID 19393038